One subsystem of blankName (JBiaggi/GECKO), a genome-scale metabolic model of Yarrowia lipolytica CLIB122: 11 reactions and 10 genes.

- D-fructose 1-phosphate <=> D-glyceraldehyde + dihydroxyacetone phosphate in the cytoplasm. D-fructose 1-phosphate D-glyceraldehyde-3-phosphate-lyase, encoded by YALI0E26004g.
- NAD + D-glucitol => H+_p+1 + NADH + D-fructose in the cytoplasm. D-sorbitol dehydrogenase (D-fructose producing), encoded by YALI0E12463g.
- H+_p+1 + GTP + D-mannose 1-phosphate => diphosphate + GDP-alpha-D-mannose in the cytoplasm. mannose-1-phosphate guanylyltransferase, encoded by YALI0C06490g.
- NADP(+) + D-mannitol <=> H+_p+1 + NADPH + D-fructose in the cytoplasm. mannitol dehydrogenase, encoded by YALI0B23188g.
- ATP + D-fructose => H+_p+1 + ADP + D-fructose 6-phosphate in the cytoplasm. hexokinase (D-fructose:ATP), encoded by YALI0B22308g.
- ATP + D-fructose 6-phosphate => H+_p+1 + ADP + beta-D-fructose 2,6-bisphosphate in the cytoplasm. 6-phosphofructo-2-kinase, encoded by YALI0F27885g or YALI0D21010g.
- H2O + beta-D-fructose 2,6-bisphosphate => phosphate + D-fructose 6-phosphate in the cytoplasm. fructose-2,6-bisphosphate 2-phosphatase, encoded by YALI0E17633g.
- D-mannose 6-phosphate <=> D-fructose 6-phosphate in the cytoplasm. mannose-6-phosphate isomerase, encoded by YALI0B18348g.
- ATP + D-mannose => H+_p+1 + ADP + D-mannose 6-phosphate in the cytoplasm. hexokinase (D-mannose:ATP), encoded by YALI0B22308g.
- D-mannose 1-phosphate <=> D-mannose 6-phosphate in the cytoplasm. phosphomannomutase, encoded by YALI0D13112g.
- NAD + L-glucitol => H+_p+1 + NADH + L-sorbose in the cytoplasm. L-sorbitol dehydrogenase (L-sorbose-producing), encoded by YALI0E12463g.

Genes: YALI0F27885g, YALI0D21010g, YALI0E26004g, YALI0E12463g, YALI0E17633g, YALI0B22308g, YALI0C06490g, YALI0B18348g, YALI0D13112g, YALI0B23188g

Subsystem: Fructose and mannose metabolism